One subsystem of AGORA2 Enterococcus faecium LCT EF20, a genome-scale metabolic model of Enterococcus faecium LCT EF20, version 2.01: 3 reactions and 6 genes.

reaction | equation | compartment | EC | gene rule | PMID
O-Acylcarnitine acylhydrolase | Water + O-Acylcarnitine <-> R total + L-Carnitine + proton | cytosol | - | WP_002335468.1 or D448_RS0105735 | -
Acetyl Coenzyme A Acp Transacylase | acyl carrier protein + Acetyl-CoA <-> Acetyl-ACP + Coenzyme A | cytosol | 2.3.1.38 | D448_RS0104485 and D448_RS0104465 | -
Palmitoyl-CoA:retinol O-acyltransferase | O2 + Palmitoyl-CoA (n-C16:0CoA) + All-trans-Retinol -> Retinyl Palmitate + Coenzyme A + Water | cytosol | - | WP_002291445.1 or D448_RS0102415 | -

Genes: WP_002335468.1, D448_RS0105735, D448_RS0104485, D448_RS0104465, WP_002291445.1, D448_RS0102415

Subsystem: Fatty acid oxidation